One subsystem of 242230.3 (emmamglass/ProbioticsAndWomensHealth), a genome-scale metabolic model of Eggerthella sinensis: 3 reactions and 6 genes.
The model file names no subsystems; reactions are grouped by the subsystem or pathway that their identifiers have in BiGG, VMH, KEGG or MetaCyc, so a group may be only a fragment of its pathway.
Identifiers like krh:KRH_06630 are KEGG genes, often of other species, which seem to stand in for this genome's matching genes.

1. ALAR, EC 5.1.1.1
   L-Alanine <-> D-Alanine  (cytosol)
   Genes: krh:KRH_06630 or ele:Elen_2785

2. ALAALAr, EC 6.3.2.4
   ATP + 2 D-Alanine -> ADP + Phosphate + H+ + Ala-Ala  (cytosol)
   Genes: eyy:EGYY_28170 or ele:Elen_3114

3. D-Alanine:poly(ribitol phosphate) ligase (AMP-forming), EC 6.1.1.13
   (Ribitol phosphate)n + ATP + D-Alanine <-> O-D-Alanyl-poly(ribitol phosphate) + PPi + AMP + H+  (cytosol)
   Genes: gpa:GPA_05210 or ele:Elen_1793

Subsystem: D-Alanine metabolism